Beta oxidation of branched-chain fatty acids (mitochondrial) in Homo sapiens
Subsystem of ecModel_batch (SysBioChalmers/EnzymeConstrained_humanModels), a genome-scale metabolic model of Homo sapiens. It holds 19 reactions and 10 genes.

1. (arm)
   4(R),8-dimethyl-nonanoyl-CoA + FAD => pmet_HMR_3522  (mitochondria)
   Genes: ACADL or ACADM

2. (No1)
   0.00012346 prot_P28330 [extracellular] + pmet_HMR_3522 [mitochondria] => 4(R),8-dimethyl-trans-2-nonenoyl-CoA [mitochondria] + FADH2 [mitochondria]
   Genes: ACADL

3. (No1)
   4(R),8-dimethyl-trans-2-nonenoyl-CoA [mitochondria] + H2O [mitochondria] + 4.9017e-08 prot_P30084 [extracellular] + 4.9017e-08 prot_P40939 [extracellular] + 4.9017e-08 prot_Q08426 [extracellular] => 3(S)-hydroxy-4(R),8-dimethyl-nonanoyl-CoA [mitochondria]
   Genes: HADHA and EHHADH and ECHS1

4. (No1)
   3(S)-hydroxy-4(R),8-dimethyl-nonanoyl-CoA [mitochondria] + NAD+ [mitochondria] + 1.5288e-07 prot_P40939 [extracellular] + 1.5288e-07 prot_Q16836 [extracellular] + 1.5288e-07 prot_Q99714 [extracellular] => 3-oxo-4(R),8-dimethyl-nonanoyl-CoA [mitochondria] + H+ [mitochondria] + NADH [mitochondria]
   Genes: HSD17B10 and HADHA and HADH

5. (No1)
   3-oxo-4(R),8-dimethyl-nonanoyl-CoA [mitochondria] + CoA [mitochondria] + 1.8769e-05 prot_P40939 [extracellular] + 1.8769e-05 prot_P42765 [extracellular] + 1.8769e-05 prot_P55084 [extracellular] => 2(R),6-dimethyl-heptanoyl-CoA [mitochondria] + acetyl-CoA [mitochondria]
   Genes: HADHA and HADHB and ACAA2

6. (No1)
   2(R),6-dimethyl-heptanoyl-CoA [mitochondria] + 4.5612e-06 prot_Q9UHK6 [extracellular] => 2(S),6-dimethyl-heptanoyl-CoA [mitochondria]
   Genes: AMACR

7. (arm)
   2(S),6-dimethyl-heptanoyl-CoA + FAD => pmet_HMR_3527  (mitochondria)
   Genes: ACADL or ACADM

8. (No1)
   0.00012346 prot_P28330 [extracellular] + pmet_HMR_3527 [mitochondria] => 2,6-dimethyl-trans-2-heptenoyl-CoA [mitochondria] + FADH2 [mitochondria]
   Genes: ACADL

9. (No1)
   2,6-dimethyl-trans-2-heptenoyl-CoA [mitochondria] + H2O [mitochondria] + 4.9017e-08 prot_P30084 [extracellular] + 4.9017e-08 prot_P40939 [extracellular] + 4.9017e-08 prot_Q08426 [extracellular] => 3(S)-hydroxy-2(S),6-dimethyl-heptanoyl-CoA [mitochondria]
   Genes: HADHA and EHHADH and ECHS1

10. (No1)
   3(S)-hydroxy-2(S),6-dimethyl-heptanoyl-CoA [mitochondria] + NAD+ [mitochondria] + 1.5288e-07 prot_P40939 [extracellular] + 1.5288e-07 prot_Q16836 [extracellular] + 1.5288e-07 prot_Q99714 [extracellular] => 3-oxo-(2S)-methylisocapryloyl-CoA [mitochondria] + H+ [mitochondria] + NADH [mitochondria]
   Genes: HSD17B10 and HADHA and HADH

11. (No1)
   3-oxo-(2S)-methylisocapryloyl-CoA [mitochondria] + CoA [mitochondria] + 1.8769e-05 prot_P40939 [extracellular] + 1.8769e-05 prot_P42765 [extracellular] + 1.8769e-05 prot_P55084 [extracellular] => 4-methyl-pentanoyl-CoA [mitochondria] + propanoyl-CoA [mitochondria]
   Genes: HADHA and HADHB and ACAA2

12. (arm)
   4-methyl-pentanoyl-CoA + FAD => pmet_HMR_3531  (mitochondria)
   Genes: ACADL or ACADM

13. (No1)
   0.00012346 prot_P28330 [extracellular] + pmet_HMR_3531 [mitochondria] => 4-methyl-trans-2-pentenoyl-CoA [mitochondria] + FADH2 [mitochondria]
   Genes: ACADL

14. (No1)
   4-methyl-trans-2-pentenoyl-CoA [mitochondria] + H2O [mitochondria] + 4.9017e-08 prot_P30084 [extracellular] + 4.9017e-08 prot_P40939 [extracellular] + 4.9017e-08 prot_Q08426 [extracellular] => 3(S)-hydroxy-4-methyl-pentanoyl-CoA [mitochondria]
   Genes: HADHA and EHHADH and ECHS1

15. (No1)
   3(S)-hydroxy-4-methyl-pentanoyl-CoA [mitochondria] + NAD+ [mitochondria] + 1.5288e-07 prot_P40939 [extracellular] + 1.5288e-07 prot_Q16836 [extracellular] + 1.5288e-07 prot_Q99714 [extracellular] => 3-oxo-4-methyl-pentanoyl-CoA [mitochondria] + H+ [mitochondria] + NADH [mitochondria]
   Genes: HSD17B10 and HADHA and HADH

16. (No1)
   3-oxo-4-methyl-pentanoyl-CoA [mitochondria] + CoA [mitochondria] + 1.8769e-05 prot_P40939 [extracellular] + 1.8769e-05 prot_P42765 [extracellular] + 1.8769e-05 prot_P55084 [extracellular] => acetyl-CoA [mitochondria] + isobutyryl-CoA [mitochondria]
   Genes: HADHA and HADHB and ACAA2

17. (No2)
   1.4468e-05 prot_P11310 [extracellular] + pmet_HMR_3531 [mitochondria] => 4-methyl-trans-2-pentenoyl-CoA [mitochondria] + FADH2 [mitochondria]
   Genes: ACADM

18. (No2)
   1.4468e-05 prot_P11310 [extracellular] + pmet_HMR_3527 [mitochondria] => 2,6-dimethyl-trans-2-heptenoyl-CoA [mitochondria] + FADH2 [mitochondria]
   Genes: ACADM

19. (No2)
   1.4468e-05 prot_P11310 [extracellular] + pmet_HMR_3522 [mitochondria] => 4(R),8-dimethyl-trans-2-nonenoyl-CoA [mitochondria] + FADH2 [mitochondria]
   Genes: ACADM